Glycine, serine and threonine metabolism in Bacillus subtilis subsp. spizizenii (strain TU-B-10)
Subsystem of Path2Models BMID000000141521, a genome-scale metabolic model of Bacillus subtilis subsp. spizizenii (strain TU-B-10). It holds 28 reactions and 35 genes.
The model assigns no subsystems; reactions are grouped by the KEGG pathway of their KEGG reaction, so a group may be only a fragment of its pathway. Arrows are two-way because the pipeline did not curate directions.

reaction | equation | compartment | EC | gene rule | PMID
ATP:L-aspartate 4-phosphotransferase | ATP + L-aspartate(1-) <=> 4-phosphonato-L-aspartic acid(2-) + ADP | intracellular | 2.7.2.4 | GYO_RS24490 [GYO_0595] or dapG [GYO_2032] or GYO_RS36300 [GYO_3093] | -
L-Aspartate-4-semialdehyde:NADP+ oxidoreductase (phosphorylating) | H(+) + 4-phosphonato-L-aspartic acid(2-) + NADPH <=> L-aspartate 4-semialdehyde + NADP(+) + phosphate | intracellular | 1.2.1.11 | asd [GYO_2031] | -
L-Homoserine:NAD+ oxidoreductase | H(+) + NADH(2-) + L-aspartate 4-semialdehyde <=> L-homoserine zwitterion + NAD(+) | intracellular | 1.1.1.3 | GYO_RS38330 [GYO_3519] | -
ATP:L-homoserine O-phosphotransferase | H(+) + O-phosphonato-L-homoserine(2-) + ADP <=> ATP + L-homoserine zwitterion | intracellular | 2.7.1.39 | thrB [GYO_3517] | -
L-homoserine:NADP+ oxidoreductase | H(+) + L-aspartate 4-semialdehyde + NADPH <=> L-homoserine zwitterion + NADP(+) | intracellular | 1.1.1.3 | GYO_RS38330 [GYO_3519] | -
p-Cumic alcohol:NADP+ oxidoreductase | H2O + betaine aldehyde + NADP(+) <=> 2 H(+) + betaine + NADPH | intracellular | 1.2.1.8 | betB [GYO_3384] | -
p-cumic alcohol:NAD+ oxidoreductase | H2O + betaine aldehyde + NAD(+) <=> 2 H(+) + NADH(2-) + betaine | intracellular | 1.2.1.3, 1.2.1.8 | betB [GYO_3384] | -
Trimethylaminoacetate:L-homosysteine S-methyltransferase | homocysteine zwitterion + betaine <=> N,N-dimethylglycine zwitterion + L-methionine zwitterion | intracellular | 2.1.1.5 | mmuM [GYO_0439] or metE [GYO_1639] or GYO_RS42025 [GYO_4301] | -
3-Phospho-D-glycerate:NAD+ 2-oxidoreductase | H(+) + NADH(2-) + 3-phospho-hydroxypyruvate <=> 3-phospho-D-glycerate + NAD(+) | intracellular | 1.1.1.95 | GYO_RS32285 [GYO_2234] or serA [GYO_2539] | -
2-Phospho-D-glycerate 2,3-phosphomutase | 3-phospho-D-glycerate <=> 2-phospho-D-glycerate | intracellular | 5.4.2.1, 5.4.2.4 | GYO_RS29480 [GYO_1638] or gpmI [GYO_3714] | -
ATP:(R)-glycerate 3-phosphotransferase | H(+) + 3-phospho-D-glycerate + ADP <=> D-glycerate + ATP | intracellular | 2.7.1.31 | GYO_RS42535 [GYO_4407] | -
L-threonine:NAD+ oxidoreductase | 2 H(+) + NADH(2-) + L-2-amino-3-oxobutanoate <=> L-threonine zwitterion + NAD(+) | intracellular | 1.1.1.103 | tdh [GYO_2054] | -
dihydrolipoylprotein:NAD+ oxidoreductase | H(+) + NADH(2-) + lipoylprotein <=> dihydrolipoylprotein + NAD(+) | intracellular | 1.8.1.4 | acoL [GYO_1078] or lpdA [GYO_1800] or lpdA [GYO_2651] | -
S-aminomethyldihydrolipoylprotein:(6S)-tetrahydrofolate aminomethyltransferase (ammonia-forming) | NH4(+) + dihydrolipoylprotein + (6R)-5,10-methylenetetrahydrofolate <=> (6S)-5,6,7,8-tetrahydrofolate + S(8)-aminomethyldihydrolipoylprotein | intracellular | 2.1.2.10 | gcvT [GYO_2717] or glyA [GYO_4065] | -
glycine:lipoylprotein oxidoreductase (decarboxylating and acceptor-aminomethylating) | CO(2) + S(8)-aminomethyldihydrolipoylprotein <=> glycine + lipoylprotein | intracellular | 1.4.4.2 | gcvPB [GYO_2715] or gcvPA [GYO_2716] | -
5,10-Methylenetetrahydrofolate:glycine hydroxymethyltransferase | (6R)-5,10-methylenetetrahydrofolate + H2O + glycine <=> L-serine + (6S)-5,6,7,8-tetrahydrofolate | intracellular | 2.1.2.1 | glyA [GYO_4065] or gcvT [GYO_2717] | -
L-serine ammonia-lyase | NH4(+) + pyruvate <=> L-serine | intracellular | 4.2.1.13, 4.3.1.15, 4.3.1.17, 4.3.1.19 | sdaAB [GYO_1935] or sdaAA [GYO_1936] or ilvA [GYO_2400] | -
CDP-diacylglycerol:L-serine 3-phosphatidyltransferase | H(+) + CMP + 3-sn-phosphatidyl-L-serine <=> a CDP-diacylglycerol + L-serine | intracellular | 2.7.8.8 | pssA [GYO_0426] | -
L-serine hydro-lyase [adding 1-C-(indol-3-yl)glycerol 3-phosphate; L-tryptophan and glyceraldehyde-3-phosphate-forming] | H2O + D-glyceraldehyde 3-phosphate + L-tryptophan zwitterion <=> L-serine + (1S,2R)-1-C-(indol-3-yl)glycerol 3-phosphate(2-) | intracellular | 4.2.1.20 | trpA [GYO_2490] or trpB [GYO_2491] | -
L-Serine:glyoxylate aminotransferase | L-serine + glyoxylate <=> glycine + 3-hydroxypyruvate | intracellular | 2.6.1.45 | glyA [GYO_4065] | -
Acetyl-CoA:glycine C-acetyltransferase | H(+) + CoA + L-2-amino-3-oxobutanoate <=> acetyl-CoA(4-) + glycine | intracellular | 2.3.1.29, 2.3.1.37 | GYO_RS31450 [GYO_2055] | -
R08557 | H(+) + NADH(2-) + betaine aldehyde <=> NAD(+) + choline | intracellular | 1.1.1.-, 1.1.1.1, 1.1.99.1 | gbsB [GYO_3383] | -
R08558 | H(+) + betaine aldehyde + NADPH <=> NADP(+) + choline | intracellular | 1.1.1.-, 1.1.1.1 | gbsB [GYO_3383] | -
L-threonine ammonia-lyase (2-oxobutanoate-forming) | NH4(+) + 2-oxobutanoate <=> L-threonine zwitterion | intracellular | 4.3.1.19 | ilvA [GYO_2400] | -
O-phospho-L-homoserine phosphate-lyase (adding water;L-threonine-forming) | O-phosphonato-L-homoserine(2-) + H2O <=> L-threonine zwitterion + phosphate | intracellular | 4.2.3.1, 4.2.99.2 | GYO_RS35200 [GYO_2852] or thrC [GYO_3518] | -
3-Phosphoserine:2-oxoglutarate aminotransferase | 2-oxoglutarate + O-phospho-L-serine <=> 3-phospho-hydroxypyruvate + L-glutamate | intracellular | 2.6.1.52 | serC [GYO_1296] | -
D-serine ammonia-lyase | NH4(+) + pyruvate <=> D-serine zwitterion | intracellular | 4.3.1.18 | dsdA [GYO_2620] | -
aminoacetone:oxygen oxidoreductase(deaminating) | NH4(+) + hydrogen peroxide + methylglyoxal <=> ammonioacetone + H2O + dioxygen | intracellular | 1.4.3.21, 1.4.3.4 | GYO_RS32570 [GYO_2300] | -